KBase model GCF_001558935.1: Exchange and demand reactions
Organism: Citrobacter amalonaticus
164 reactions.

Boundary reactions, extracellular space, leaves the system: Gly-Gln; L-Serine; Menaquinone 8; Amylotriose; GLCN; BET; Gly-Cys; D-Alanine; L-Aspartate; GABA; D-Mannitol; D-mannose-6-phosphate; Ubiquinone-8; L-methionine R-oxide; Sulfoacetate; Deoxyguanosine; hexanesulfonate; Acetoacetate; Gly-Met; Taurine; Thymidine; Cyanate; Spermidine; Maltohexaose; L-Cysteate; Inosine; gly-asp-L; Vitamin B12; N-Acetyl-D-glucosamine; CELB; L-Alanine; Fumarate; D-Glucarate; Deoxycytidine; Gly-Phe; Butyrate; Ornithine; Thyminose; Glycerol-3-phosphate; Isethionate; Thiamin; D-Methionine; Phenylpropanoate; Sorbitol; Hg2+; L-Threonine; Sucrose; Maltose; Nitrite; 2-Demethylmenaquinol 8; MOPS; Ala-His; Adenosine; Uracil; Ursin; Uridine; Cys-Gly; H2S2O3; Menaquinol 8; gamma-butyrobetaine; L-Malate; L-Glutamine; L-Valine; Ala-Gln; Cd2+; Cbl; L-alanylglycine; D-Galacturonate; Ala-Leu; L-Methionine S-oxide; L-Glutamate; GLUM; L-Histidine; L-Arabinose; Pb; L-Idonate; L-Methionine; PAN; Arsenate; CO2; Succinate; Vitamin B12r; L-Arginine; Gly-Tyr; Guanosine; Carnitine; Galactose; ala-L-asp-L; Gly-Leu; methanesulfonate; ala-L-glu-L; L-Lysine; Nitrate; Ferrichrome; gly-glu-L; Cytidine; Deoxyadenosine; met-L-ala-L; Glucuronate; D-Mucic acid; L-Tyrosine; Deoxyinosine; L-Tryptophan; Xylose; D-Galactonate; Aminoethanol; L-Leucine; L-Fucose 1-phosphate; Ubiquinol-8; 4-Hydroxy-benzylalcohol; D-Ribose; Arsenite; gly-pro-L; Glycerol; PPi; Putrescine; TRHL; L-Proline; 2-keto-3-deoxygluconate; Deoxyuridine; ethanesulfonate; Glycine; Salicin; L-Isoleucine; Dulcose; D-Mannose; L-Phenylalanine; L-Lactate; XAN; 2-Oxoglutarate; Nicotinamide ribonucleotide; D-Serine; L-Rhamnose; butanesulfonate; Choline; Formate; ala-L-Thr-L; gly-asn-L; Xanthosine; Citrate; D-glucose-6-phosphate; D-Fructose; 2-Demethylmenaquinone 8.
Boundary reactions, extracellular space, both ways: Fe2+; Ca2+; O2; H+; Sulfate; Mn2+; Cl-; fe3; K+; Co2+; Phosphate; Cu2+; Zn2+; Mg; D-Glucose; NH3; Na+; H2O.
Boundary reactions, cytosol, leaves the system: Biomass; glycogen(n-1); S-Adenosyl-4-methylthio-2-oxobutanoate.